Fatty acid metabolism - Moraxella catarrhalis 25240
KEGG pathway mcs01212
Organism: Moraxella catarrhalis 25240 (Prokaryotes > Bacteria > other Gammaproteobacteria > Moraxella)
Genes are placed on KEGG's reference pathway by orthology. The organism may not use every step.
Class: Pathway map

[Fatty acid biosynthesis, elongation (module M00083, complete in this genome)]
(1) Acetyl-[acyl-carrier protein] + Malonyl-[acyl-carrier protein] => Acetoacetyl-[acp]. Acetyl-[acyl-carrier protein] + Malonyl-[acyl-carrier protein] <=> Acetoacetyl-[acp] + CO2 + Acyl-carrier protein (R04355, EC 2.3.1.179, 2.3.1.41). Catalysed by 3-oxoacyl-[acyl-carrier-protein] synthase I: DR90_1683; 3-oxoacyl-[acyl-carrier-protein] synthase II: fabF (DR90_130).
(2) Acetoacetyl-[acp] => (3R)-3-Hydroxybutanoyl-[acyl-carrier protein]. (3R)-3-Hydroxybutanoyl-[acyl-carrier protein] + NADP+ <=> Acetoacetyl-[acp] + NADPH + H+ (R04533, EC 1.1.1.100). Catalysed by 3-oxoacyl-[acyl-carrier protein] reductase: DR90_1447, fabG (DR90_391).
(3) (3R)-3-Hydroxybutanoyl-[acyl-carrier protein] => But-2-enoyl-[acyl-carrier protein]. (3R)-3-Hydroxybutanoyl-[acyl-carrier protein] <=> But-2-enoyl-[acyl-carrier protein] + H2O (R04428, EC 4.2.1.59). Catalysed by 3-hydroxyacyl-[acyl-carrier-protein] dehydratase: fabZ (DR90_1374).
(4) But-2-enoyl-[acyl-carrier protein] => Butyryl-[acp]. Butyryl-[acp] + NAD+ <=> But-2-enoyl-[acyl-carrier protein] + NADH + H+ (R04429, EC 1.3.1.9). Catalysed by enoyl-[acyl-carrier protein] reductase I: DR90_823. Alternatively: Butyryl-[acp] + NADP+ <=> But-2-enoyl-[acyl-carrier protein] + NADPH + H+ (R04430, EC 1.3.1.10). Catalysed by enoyl-[acyl-carrier protein] reductase I: DR90_823.
(5) Butyryl-[acp] + Malonyl-[acyl-carrier protein] => 3-Oxohexanoyl-[acp]. Butyryl-[acp] + Malonyl-[acyl-carrier protein] <=> 3-Oxohexanoyl-[acp] + CO2 + Acyl-carrier protein (R04952, EC 2.3.1.179, 2.3.1.41). Catalysed by 3-oxoacyl-[acyl-carrier-protein] synthase I: DR90_1683; 3-oxoacyl-[acyl-carrier-protein] synthase II: fabF.
(6) 3-Oxohexanoyl-[acp] => (3R)-3-Hydroxyhexanoyl-[acyl-carrier protein]. (3R)-3-Hydroxyhexanoyl-[acyl-carrier protein] + NADP+ <=> 3-Oxohexanoyl-[acp] + NADPH + H+ (R04953, EC 1.1.1.100). Catalysed by 3-oxoacyl-[acyl-carrier protein] reductase: DR90_1447, fabG.
(7) (3R)-3-Hydroxyhexanoyl-[acyl-carrier protein] => trans-Hex-2-enoyl-[acp]. (3R)-3-Hydroxyhexanoyl-[acyl-carrier protein] <=> trans-Hex-2-enoyl-[acp] + H2O (R04954, EC 4.2.1.59). Catalysed by 3-hydroxyacyl-[acyl-carrier-protein] dehydratase: fabZ.
(8) trans-Hex-2-enoyl-[acp] => Hexanoyl-[acp]. Hexanoyl-[acp] + NAD+ <=> trans-Hex-2-enoyl-[acp] + NADH + H+ (R04955, EC 1.3.1.9). Catalysed by enoyl-[acyl-carrier protein] reductase I: DR90_823. Alternatively: Hexanoyl-[acp] + NADP+ <=> trans-Hex-2-enoyl-[acp] + NADPH + H+ (R04956, EC 1.3.1.10). Catalysed by enoyl-[acyl-carrier protein] reductase I: DR90_823.
(9) Hexanoyl-[acp] + Malonyl-[acyl-carrier protein] => 3-Oxooctanoyl-[acp]. Hexanoyl-[acp] + Malonyl-[acyl-carrier protein] <=> 3-Oxooctanoyl-[acp] + CO2 + Acyl-carrier protein (R04957, EC 2.3.1.179, 2.3.1.41). Catalysed by 3-oxoacyl-[acyl-carrier-protein] synthase I: DR90_1683; 3-oxoacyl-[acyl-carrier-protein] synthase II: fabF.
(10) 3-Oxooctanoyl-[acp] => (3R)-3-Hydroxyoctanoyl-[acyl-carrier protein]. (3R)-3-Hydroxyoctanoyl-[acyl-carrier protein] + NADP+ <=> 3-Oxooctanoyl-[acp] + NADPH + H+ (R04536, EC 1.1.1.100). Catalysed by 3-oxoacyl-[acyl-carrier protein] reductase: DR90_1447, fabG.
(11) (3R)-3-Hydroxyoctanoyl-[acyl-carrier protein] => trans-Oct-2-enoyl-[acp]. (3R)-3-Hydroxyoctanoyl-[acyl-carrier protein] <=> trans-Oct-2-enoyl-[acp] + H2O (R04537, EC 4.2.1.59). Catalysed by 3-hydroxyacyl-[acyl-carrier-protein] dehydratase: fabZ.
(12) trans-Oct-2-enoyl-[acp] => Octanoyl-[acp]. Octanoyl-[acp] + NAD+ <=> trans-Oct-2-enoyl-[acp] + NADH + H+ (R04958, EC 1.3.1.9). Catalysed by enoyl-[acyl-carrier protein] reductase I: DR90_823. Alternatively: Octanoyl-[acp] + NADP+ <=> trans-Oct-2-enoyl-[acp] + NADPH + H+ (R04959, EC 1.3.1.10). Catalysed by enoyl-[acyl-carrier protein] reductase I: DR90_823.
(13) Octanoyl-[acp] + Malonyl-[acyl-carrier protein] => 3-Oxodecanoyl-[acp]. Octanoyl-[acp] + Malonyl-[acyl-carrier protein] <=> 3-Oxodecanoyl-[acp] + CO2 + Acyl-carrier protein (R04960, EC 2.3.1.179, 2.3.1.41). Catalysed by 3-oxoacyl-[acyl-carrier-protein] synthase I: DR90_1683; 3-oxoacyl-[acyl-carrier-protein] synthase II: fabF.
(14) 3-Oxodecanoyl-[acp] => (3R)-3-Hydroxydecanoyl-[acyl-carrier protein]. (3R)-3-Hydroxydecanoyl-[acyl-carrier protein] + NADP+ <=> 3-Oxodecanoyl-[acp] + NADPH (R04534, EC 1.1.1.100). Catalysed by 3-oxoacyl-[acyl-carrier protein] reductase: DR90_1447, fabG.
(15) (3R)-3-Hydroxydecanoyl-[acyl-carrier protein] => trans-Dec-2-enoyl-[acp]. (3R)-3-Hydroxydecanoyl-[acyl-carrier protein] <=> trans-Dec-2-enoyl-[acp] + H2O (R04535, EC 4.2.1.59). Catalysed by 3-hydroxyacyl-[acyl-carrier-protein] dehydratase: fabZ.
(16) trans-Dec-2-enoyl-[acp] => Decanoyl-[acp]. Decanoyl-[acp] + NAD+ <=> trans-Dec-2-enoyl-[acp] + NADH + H+ (R04961, EC 1.3.1.9). Catalysed by enoyl-[acyl-carrier protein] reductase I: DR90_823. Alternatively: Decanoyl-[acp] + NADP+ <=> trans-Dec-2-enoyl-[acp] + NADPH + H+ (R04962, EC 1.3.1.10). Catalysed by enoyl-[acyl-carrier protein] reductase I: DR90_823.
(17) Decanoyl-[acp] + Malonyl-[acyl-carrier protein] => 3-Oxododecanoyl-[acp]. Decanoyl-[acp] + Malonyl-[acyl-carrier protein] <=> 3-Oxododecanoyl-[acp] + CO2 + Acyl-carrier protein (R04963, EC 2.3.1.179, 2.3.1.41). Catalysed by 3-oxoacyl-[acyl-carrier-protein] synthase I: DR90_1683; 3-oxoacyl-[acyl-carrier-protein] synthase II: fabF.
(18) 3-Oxododecanoyl-[acp] => (3R)-3-Hydroxydodecanoyl-[acyl-carrier protein]. (3R)-3-Hydroxydodecanoyl-[acyl-carrier protein] + NADP+ <=> 3-Oxododecanoyl-[acp] + NADPH + H+ (R04964, EC 1.1.1.100). Catalysed by 3-oxoacyl-[acyl-carrier protein] reductase: DR90_1447, fabG.
(19) (3R)-3-Hydroxydodecanoyl-[acyl-carrier protein] => trans-Dodec-2-enoyl-[acp]. (3R)-3-Hydroxydodecanoyl-[acyl-carrier protein] <=> trans-Dodec-2-enoyl-[acp] + H2O (R04965, EC 4.2.1.59). Catalysed by 3-hydroxyacyl-[acyl-carrier-protein] dehydratase: fabZ.
(20) trans-Dodec-2-enoyl-[acp] => Dodecanoyl-[acyl-carrier protein]. Dodecanoyl-[acyl-carrier protein] + NAD+ <=> trans-Dodec-2-enoyl-[acp] + NADH + H+ (R04724, EC 1.3.1.9). Catalysed by enoyl-[acyl-carrier protein] reductase I: DR90_823. Alternatively: Dodecanoyl-[acyl-carrier protein] + NADP+ <=> trans-Dodec-2-enoyl-[acp] + NADPH + H+ (R04725, EC 1.3.1.10). Catalysed by enoyl-[acyl-carrier protein] reductase I: DR90_823.
(21) Dodecanoyl-[acyl-carrier protein] + Malonyl-[acyl-carrier protein] => 3-Oxotetradecanoyl-[acp]. Dodecanoyl-[acyl-carrier protein] + Malonyl-[acyl-carrier protein] <=> 3-Oxotetradecanoyl-[acp] + CO2 + Acyl-carrier protein (R04726, EC 2.3.1.179, 2.3.1.41). Catalysed by 3-oxoacyl-[acyl-carrier-protein] synthase I: DR90_1683; 3-oxoacyl-[acyl-carrier-protein] synthase II: fabF.
(22) 3-Oxotetradecanoyl-[acp] => (3R)-3-Hydroxytetradecanoyl-[acyl-carrier protein]. (3R)-3-Hydroxytetradecanoyl-[acyl-carrier protein] + NADP+ <=> 3-Oxotetradecanoyl-[acp] + NADPH + H+ (R04566, EC 1.1.1.100). Catalysed by 3-oxoacyl-[acyl-carrier protein] reductase: DR90_1447, fabG.
(23) (3R)-3-Hydroxytetradecanoyl-[acyl-carrier protein] => trans-Tetradec-2-enoyl-[acp]. (3R)-3-Hydroxytetradecanoyl-[acyl-carrier protein] <=> trans-Tetradec-2-enoyl-[acp] + H2O (R04568, EC 4.2.1.59). Catalysed by 3-hydroxyacyl-[acyl-carrier-protein] dehydratase: fabZ.
(24) trans-Tetradec-2-enoyl-[acp] => Tetradecanoyl-[acp]. Tetradecanoyl-[acp] + NAD+ <=> trans-Tetradec-2-enoyl-[acp] + NADH + H+ (R04966, EC 1.3.1.9). Catalysed by enoyl-[acyl-carrier protein] reductase I: DR90_823. Alternatively: Tetradecanoyl-[acp] + NADP+ <=> trans-Tetradec-2-enoyl-[acp] + NADPH + H+ (R04967, EC 1.3.1.10). Catalysed by enoyl-[acyl-carrier protein] reductase I: DR90_823.
(25) Tetradecanoyl-[acp] + Malonyl-[acyl-carrier protein] => 3-Oxohexadecanoyl-[acp]. Tetradecanoyl-[acp] + Malonyl-[acyl-carrier protein] <=> 3-Oxohexadecanoyl-[acp] + CO2 + Acyl-carrier protein (R04968, EC 2.3.1.179, 2.3.1.41). Catalysed by 3-oxoacyl-[acyl-carrier-protein] synthase I: DR90_1683; 3-oxoacyl-[acyl-carrier-protein] synthase II: fabF.
(26) 3-Oxohexadecanoyl-[acp] => (3R)-3-Hydroxypalmitoyl-[acyl-carrier protein]. (3R)-3-Hydroxypalmitoyl-[acyl-carrier protein] + NADP+ <=> 3-Oxohexadecanoyl-[acp] + NADPH + H+ (R04543, EC 1.1.1.100). Catalysed by 3-oxoacyl-[acyl-carrier protein] reductase: DR90_1447, fabG.
(27) (3R)-3-Hydroxypalmitoyl-[acyl-carrier protein] => trans-Hexadec-2-enoyl-[acp]. (3R)-3-Hydroxypalmitoyl-[acyl-carrier protein] <=> trans-Hexadec-2-enoyl-[acp] + H2O (R04544, EC 4.2.1.59). Catalysed by 3-hydroxyacyl-[acyl-carrier-protein] dehydratase: fabZ.
(28) trans-Hexadec-2-enoyl-[acp] => Hexadecanoyl-[acp]. Hexadecanoyl-[acp] + NAD+ <=> trans-Hexadec-2-enoyl-[acp] + NADH + H+ (R04969, EC 1.3.1.9). Catalysed by enoyl-[acyl-carrier protein] reductase I: DR90_823. Alternatively: Hexadecanoyl-[acp] + NADP+ <=> trans-Hexadec-2-enoyl-[acp] + NADPH + H+ (R04970, EC 1.3.1.10). Catalysed by enoyl-[acyl-carrier protein] reductase I: DR90_823.

[beta-Oxidation (module M00087, partly present)]
(1) Palmitoyl-CoA => trans-Hexadec-2-enoyl-CoA. Reaction R01279. No gene is listed for this step.
(2) trans-Hexadec-2-enoyl-CoA <=> (S)-3-Hydroxyhexadecanoyl-CoA. (S)-3-Hydroxyhexadecanoyl-CoA <=> trans-Hexadec-2-enoyl-CoA + H2O (R04738, EC 4.2.1.17). Catalysed by 3-hydroxyacyl-CoA dehydrogenase / enoyl-CoA hydratase / 3-hydroxybutyryl-CoA epimerase / enoyl-CoA isomerase: fadB (DR90_1804).
(3) (S)-3-Hydroxyhexadecanoyl-CoA <=> 3-Oxopalmitoyl-CoA. (S)-3-Hydroxyhexadecanoyl-CoA + NAD+ <=> 3-Oxopalmitoyl-CoA + NADH + H+ (R04737, EC 1.1.1.35). Catalysed by 3-hydroxyacyl-CoA dehydrogenase / enoyl-CoA hydratase / 3-hydroxybutyryl-CoA epimerase / enoyl-CoA isomerase: fadB.
(4) 3-Oxopalmitoyl-CoA <=> Tetradecanoyl-CoA + Acetyl-CoA. Tetradecanoyl-CoA + Acetyl-CoA <=> CoA + 3-Oxopalmitoyl-CoA (R03991, EC 2.3.1.16). Catalysed by acetyl-CoA acyltransferase: fadA (DR90_1803).
(5) Tetradecanoyl-CoA => trans-Tetradec-2-enoyl-CoA. Reaction R03990. No gene is listed for this step.
(6) trans-Tetradec-2-enoyl-CoA <=> (S)-3-Hydroxytetradecanoyl-CoA. (S)-3-Hydroxytetradecanoyl-CoA <=> trans-Tetradec-2-enoyl-CoA + H2O (R04740, EC 4.2.1.17). Catalysed by 3-hydroxyacyl-CoA dehydrogenase / enoyl-CoA hydratase / 3-hydroxybutyryl-CoA epimerase / enoyl-CoA isomerase: fadB.
(7) (S)-3-Hydroxytetradecanoyl-CoA <=> 3-Oxotetradecanoyl-CoA. (S)-3-Hydroxytetradecanoyl-CoA + NAD+ <=> 3-Oxotetradecanoyl-CoA + NADH (R04739, EC 1.1.1.35). Catalysed by 3-hydroxyacyl-CoA dehydrogenase / enoyl-CoA hydratase / 3-hydroxybutyryl-CoA epimerase / enoyl-CoA isomerase: fadB.
(8) 3-Oxotetradecanoyl-CoA <=> Lauroyl-CoA + Acetyl-CoA. Lauroyl-CoA + Acetyl-CoA <=> CoA + 3-Oxotetradecanoyl-CoA (R03858, EC 2.3.1.16). Catalysed by acetyl-CoA acyltransferase: fadA.
(9) Lauroyl-CoA => 2-trans-Dodecenoyl-CoA. Reaction R03857. No gene is listed for this step.
(10) 2-trans-Dodecenoyl-CoA <=> (S)-3-Hydroxydodecanoyl-CoA. (S)-3-Hydroxydodecanoyl-CoA <=> 2-trans-Dodecenoyl-CoA + H2O (R04170, EC 4.2.1.17). Catalysed by 3-hydroxyacyl-CoA dehydrogenase / enoyl-CoA hydratase / 3-hydroxybutyryl-CoA epimerase / enoyl-CoA isomerase: fadB.
(11) (S)-3-Hydroxydodecanoyl-CoA <=> 3-Oxododecanoyl-CoA. (S)-3-Hydroxydodecanoyl-CoA + NAD+ <=> 3-Oxododecanoyl-CoA + NADH + H+ (R04741, EC 1.1.1.35). Catalysed by 3-hydroxyacyl-CoA dehydrogenase / enoyl-CoA hydratase / 3-hydroxybutyryl-CoA epimerase / enoyl-CoA isomerase: fadB.
(12) 3-Oxododecanoyl-CoA <=> Decanoyl-CoA + Acetyl-CoA. Decanoyl-CoA + Acetyl-CoA <=> CoA + 3-Oxododecanoyl-CoA (R04742, EC 2.3.1.16). Catalysed by acetyl-CoA acyltransferase: fadA.
(13) Decanoyl-CoA => trans-Dec-2-enoyl-CoA. Reaction R04754. No gene is listed for this step.
(14) trans-Dec-2-enoyl-CoA <=> (S)-Hydroxydecanoyl-CoA. (S)-Hydroxydecanoyl-CoA <=> trans-Dec-2-enoyl-CoA + H2O (R04744, EC 4.2.1.17). Catalysed by 3-hydroxyacyl-CoA dehydrogenase / enoyl-CoA hydratase / 3-hydroxybutyryl-CoA epimerase / enoyl-CoA isomerase: fadB.
(15) (S)-Hydroxydecanoyl-CoA <=> 3-Oxodecanoyl-CoA. Reaction R04743. No gene is listed for this step.
(16) 3-Oxodecanoyl-CoA <=> Octanoyl-CoA + Acetyl-CoA. Octanoyl-CoA + Acetyl-CoA <=> CoA + 3-Oxodecanoyl-CoA (R03778, EC 2.3.1.16). Catalysed by acetyl-CoA acyltransferase: fadA.
(17) Octanoyl-CoA => trans-Oct-2-enoyl-CoA. Reaction R03777. No gene is listed for this step.
(18) trans-Oct-2-enoyl-CoA <=> (S)-3-Hydroxyoctanoyl-CoA. (S)-3-Hydroxyoctanoyl-CoA <=> trans-Oct-2-enoyl-CoA + H2O (R04746, EC 4.2.1.17). Catalysed by 3-hydroxyacyl-CoA dehydrogenase / enoyl-CoA hydratase / 3-hydroxybutyryl-CoA epimerase / enoyl-CoA isomerase: fadB.
(19) (S)-3-Hydroxyoctanoyl-CoA <=> 3-Oxooctanoyl-CoA. (S)-3-Hydroxyoctanoyl-CoA + NAD+ <=> 3-Oxooctanoyl-CoA + NADH + H+ (R04745, EC 1.1.1.35). Catalysed by 3-hydroxyacyl-CoA dehydrogenase / enoyl-CoA hydratase / 3-hydroxybutyryl-CoA epimerase / enoyl-CoA isomerase: fadB.
(20) 3-Oxooctanoyl-CoA <=> Hexanoyl-CoA + Acetyl-CoA. Hexanoyl-CoA + Acetyl-CoA <=> CoA + 3-Oxooctanoyl-CoA (R04747, EC 2.3.1.16). Catalysed by acetyl-CoA acyltransferase: fadA.
(21) Hexanoyl-CoA => trans-Hex-2-enoyl-CoA. Reaction R04751. No gene is listed for this step.
(22) trans-Hex-2-enoyl-CoA <=> (S)-Hydroxyhexanoyl-CoA. (S)-Hydroxyhexanoyl-CoA <=> trans-Hex-2-enoyl-CoA + H2O (R04749, EC 4.2.1.17). Catalysed by 3-hydroxyacyl-CoA dehydrogenase / enoyl-CoA hydratase / 3-hydroxybutyryl-CoA epimerase / enoyl-CoA isomerase: fadB.
(23) (S)-Hydroxyhexanoyl-CoA <=> 3-Oxohexanoyl-CoA. (S)-Hydroxyhexanoyl-CoA + NAD+ <=> 3-Oxohexanoyl-CoA + NADH + H+ (R04748, EC 1.1.1.35). Catalysed by 3-hydroxyacyl-CoA dehydrogenase / enoyl-CoA hydratase / 3-hydroxybutyryl-CoA epimerase / enoyl-CoA isomerase: fadB.
(24) 3-Oxohexanoyl-CoA <=> Butanoyl-CoA + Acetyl-CoA. Acetyl-CoA + Butanoyl-CoA <=> CoA + 3-Oxohexanoyl-CoA (R01177, EC 2.3.1.16, 2.3.1.9). Catalysed by acetyl-CoA C-acetyltransferase: DR90_1448; acetyl-CoA acyltransferase: fadA.
(25) Butanoyl-CoA <=> Crotonoyl-CoA. Reaction R01175. No gene is listed for this step.
(26) Crotonoyl-CoA <=> (S)-3-Hydroxybutanoyl-CoA. (S)-3-Hydroxybutanoyl-CoA <=> Crotonoyl-CoA + H2O (R03026, EC 4.2.1.17). Catalysed by 3-hydroxyacyl-CoA dehydrogenase / enoyl-CoA hydratase / 3-hydroxybutyryl-CoA epimerase / enoyl-CoA isomerase: fadB.
(27) (S)-3-Hydroxybutanoyl-CoA <=> Acetoacetyl-CoA. (S)-3-Hydroxybutanoyl-CoA + NAD+ <=> Acetoacetyl-CoA + NADH + H+ (R01975, EC 1.1.1.35). Catalysed by 3-hydroxyacyl-CoA dehydrogenase / enoyl-CoA hydratase / 3-hydroxybutyryl-CoA epimerase / enoyl-CoA isomerase: fadB.
(28) Acetoacetyl-CoA <=> Acetyl-CoA. 2 Acetyl-CoA <=> CoA + Acetoacetyl-CoA (R00238, EC 2.3.1.16, 2.3.1.9). Catalysed by acetyl-CoA C-acetyltransferase: DR90_1448; acetyl-CoA acyltransferase: fadA.

[Fatty acid biosynthesis, initiation (module M00082, partly present)]
(1) Acetyl-CoA => Malonyl-CoA. ATP + Acetyl-CoA + HCO3- <=> ADP + Orthophosphate + Malonyl-CoA (R00742, EC 6.4.1.2). Catalysed by acetyl-CoA carboxylase, biotin carboxylase subunit: accC (DR90_1037); acetyl-CoA carboxylase carboxyl transferase subunit alpha: accA (DR90_332); acetyl-CoA carboxylase carboxyl transferase subunit beta: accD (DR90_506); acetyl-CoA carboxylase biotin carboxyl carrier protein: accB (DR90_1036).
(2) Malonyl-CoA => Malonyl-[acyl-carrier protein]. Malonyl-CoA + Acyl-carrier protein <=> CoA + Malonyl-[acyl-carrier protein] (R01626, EC 2.3.1.39). Catalysed by [acyl-carrier-protein] S-malonyltransferase: fabD (DR90_390).
(3) From the substrate of step 1: Acetyl-CoA => Acetyl-[acyl-carrier protein]. Reaction R01624. No gene is listed for this step.
(4) Acetyl-[acyl-carrier protein] + Malonyl-[acyl-carrier protein] => Acetoacetyl-[acp]. Reaction R04355 (DR90_1683, fabF), as in step 1 of module M00083.

[Further reactions]
Hexadecanoic acid => Palmitoyl-CoA. ATP + Hexadecanoic acid + CoA <=> AMP + Palmitoyl-CoA + Diphosphate (R01280, EC 6.2.1.3). Catalysed by long-chain-fatty-acid---CoA ligase: DR90_536, DR90_537.
Hexadecanoyl-[acp] => 3-Oxostearoyl-[acp]. Hexadecanoyl-[acp] + Malonyl-[acyl-carrier protein] <=> 3-Oxostearoyl-[acp] + Acyl-carrier protein + CO2 (R07762, EC 2.3.1.179, 2.3.1.41). Catalysed by 3-oxoacyl-[acyl-carrier-protein] synthase I: DR90_1683; 3-oxoacyl-[acyl-carrier-protein] synthase II: fabF.
3-Oxostearoyl-[acp] => (3R)-3-Hydroxyoctadecanoyl-[acyl-carrier protein]. 3-Oxostearoyl-[acp] + NADPH + H+ <=> (3R)-3-Hydroxyoctadecanoyl-[acyl-carrier protein] + NADP+ (R07763, EC 1.1.1.100). Catalysed by 3-oxoacyl-[acyl-carrier protein] reductase: DR90_1447, fabG.
(3R)-3-Hydroxyoctadecanoyl-[acyl-carrier protein] => (2E)-Octadecenoyl-[acp]. (3R)-3-Hydroxyoctadecanoyl-[acyl-carrier protein] <=> (2E)-Octadecenoyl-[acp] + H2O (R07764, EC 2.3.1.-, 4.2.1.-). Catalysed by 3-hydroxyacyl-[acyl-carrier-protein] dehydratase: fabZ.
(2E)-Octadecenoyl-[acp] => Octadecanoyl-[acyl-carrier protein]. (2E)-Octadecenoyl-[acp] + NADH + H+ <=> Octadecanoyl-[acyl-carrier protein] + NAD+ (R07765, EC 1.3.1.9). Catalysed by enoyl-[acyl-carrier protein] reductase I: DR90_823.
Links Stearoyl-CoA and Oleoyl-CoA. Stearoyl-CoA + 2 Ferrocytochrome b5 + Oxygen + 2 H+ <=> Oleoyl-CoA + 2 Ferricytochrome b5 + 2 H2O (R02222, EC 1.14.19.1). Catalysed by stearoyl-CoA desaturase (Delta-9 desaturase): DR90_1458.

[Modules complete in this genome]
beta-Oxidation, acyl-CoA synthesis (M00086)
Fatty acid biosynthesis, elongation (M00083)
